Cardiolipin Biosynthesis CL(22:5(4Z,7Z,10Z,13Z,16Z)/20:2(11Z,14Z)/18:0/16:1(9Z)) (SMP0330384)

Organism: Mus musculus
Category: Metabolite Pathway / Metabolic

Description:
Cardiolipin (CL) is an important component of the inner mitochondrial membrane where it constitutes about 20% of the total lipid composition. It is essential for the optimal function of numerous enzymes that are involved in mitochondrial energy metabolism (Wikipedia). Cardiolipin biosynthesis occurs mainly in the mitochondria, but there also exists an alternative synthesis route for CDP-diacylglycerol that takes place in the endoplasmic reticulum. This second route may supplement this pathway. All membrane-localized enzymes are coloured dark green in the image. First, dihydroxyacetone phosphate (or glycerone phosphate) from glycolysis is used by the cytosolic enzyme glycerol-3-phosphate dehydrogenase [NAD(+)] to synthesize sn-glycerol 3-phosphate. Second, the mitochondrial outer membrane enzyme glycerol-3-phosphate acyltransferase esterifies an acyl-group to the sn-1 position of sn-glycerol 3-phosphate to form 1-acyl-sn-glycerol 3-phosphate (lysophosphatidic acid or LPA). Third, the enzyme 1-acyl-sn-glycerol-3-phosphate acyltransferase converts LPA into phosphatidic acid (PA or 1,2-diacyl-sn-glycerol 3-phosphate) by esterifying an acyl-group to the sn-2 position of the glycerol backbone. PA is then transferred to the inner mitochondrial membrane to continue cardiolipin synthesis. Fourth, magnesium-dependent phosphatidate cytidylyltransferase catalyzes the conversion of PA into CDP-diacylglycerol. Fifth, CDP-diacylglycerol--glycerol-3-phosphate 3-phosphatidyltransferase synthesizes phosphatidylglycerophosphate (PGP). Sixth, phosphatidylglycerophosphatase and protein-tyrosine phosphatase dephosphorylates PGP to form phosphatidylglycerol (PG). Last, cardiolipin synthase catalyzes the synthesis of cardiolipin by transferring a phosphatidyl group from a second CDP-diacylglycerol to PG. It requires a divalent metal cation cofactor.

References:
PMID 3027100, PMID 3755721, PMID 3015943, PMID 1721057, PMID 16682971, PMID 16141072